# Purine metabolism - Rhodococcus sp. DMU1
KEGG pathway rhdm00230
Organism: Rhodococcus sp. DMU1 (Prokaryotes > Bacteria > Actinomycetota > Rhodococcus)
Projected from a reference pathway through KEGG orthologs, so not all of it need apply to this organism.
Only part of this genome's gene assignments is listed here.
Class: Metabolism > Nucleotide metabolism

## Purine degradation, xanthine => urea (module M00546, complete in this genome)
Step 1: Xanthine => Urate. Reaction R02103 or R02107.
Step 2: Urate => 5-Hydroxyisourate. Urate + Oxygen + H2O <=> 5-Hydroxyisourate + Hydrogen peroxide (R02106, EC 1.7.3.3). Catalysed by urate oxidase: pucL (HFP48_26800).
Step 3: 5-Hydroxyisourate => 5-Hydroxy-2-oxo-4-ureido-2,5-dihydro-1H-imidazole-5-carboxylate. 5-Hydroxyisourate + H2O <=> 5-Hydroxy-2-oxo-4-ureido-2,5-dihydro-1H-imidazole-5-carboxylate (R06601, EC 3.5.2.17). Catalysed by 5-hydroxyisourate hydrolase: uraH (HFP48_26805).
Step 4: 5-Hydroxy-2-oxo-4-ureido-2,5-dihydro-1H-imidazole-5-carboxylate => (S)-Allantoin. Reaction R06604.
Step 5: (S)-Allantoin <=> Allantoate. (S)-Allantoin + H2O <=> Allantoate (R02425, EC 3.5.2.5). Catalysed by allantoinase: allB (HFP48_26700).
Step 6: Allantoate <=> Urea. Reaction R02422.

## Further reactions
5'-Phosphoribosyl-N-formylglycinamide => 2-(Formamido)-N1-(5'-phosphoribosyl)acetamidine. ATP + 5'-Phosphoribosyl-N-formylglycinamide + L-Glutamine + H2O <=> ADP + Orthophosphate + 2-(Formamido)-N1-(5'-phosphoribosyl)acetamidine + L-Glutamate (R04463, EC 6.3.5.3). Catalysed by phosphoribosylformylglycinamidine synthase subunit PurS: purS (HFP48_05825); phosphoribosylformylglycinamidine synthase subunit PurQ / glutaminase: purQ (HFP48_05830); phosphoribosylformylglycinamidine synthase subunit PurL: purL (HFP48_05885).
1-(5'-Phosphoribosyl)-5-amino-4-imidazolecarboxamide => 1-(5'-Phosphoribosyl)-5-formamido-4-imidazolecarboxamide. 10-Formyltetrahydrofolate + 1-(5'-Phosphoribosyl)-5-amino-4-imidazolecarboxamide <=> Tetrahydrofolate + 1-(5'-Phosphoribosyl)-5-formamido-4-imidazolecarboxamide (R04560, EC 2.1.2.3). Catalysed by phosphoribosylaminoimidazolecarboxamide formyltransferase / IMP cyclohydrolase: purH (HFP48_07540).
1-(5'-Phosphoribosyl)-5-formamido-4-imidazolecarboxamide <=> IMP. IMP + H2O <=> 1-(5'-Phosphoribosyl)-5-formamido-4-imidazolecarboxamide (R01127, EC 3.5.4.10). Catalysed by phosphoribosylaminoimidazolecarboxamide formyltransferase / IMP cyclohydrolase: purH.
ADP <=> ATP. ATP + NDP <=> ADP + Nucleoside triphosphate (R00331, EC 2.7.4.6). Catalysed by nucleoside-diphosphate kinase: ndk (HFP48_11650).
GDP <=> GTP. ATP + GDP <=> ADP + GTP (R00330, EC 2.7.4.6). Catalysed by nucleoside-diphosphate kinase: ndk.
Hypoxanthine => IMP. IMP + Diphosphate <=> Hypoxanthine + 5-Phospho-alpha-D-ribose 1-diphosphate (R01132, EC 2.4.2.8). Catalysed by hypoxanthine phosphoribosyltransferase: hpt (HFP48_03535).
dADP <=> dATP. ATP + dADP <=> ADP + dATP (R01137, EC 2.7.4.6). Catalysed by nucleoside-diphosphate kinase: ndk.
Xanthine => Xanthosine 5'-phosphate. Xanthosine 5'-phosphate + Diphosphate <=> Xanthine + 5-Phospho-alpha-D-ribose 1-diphosphate (R02142, EC 2.4.2.8). Catalysed by hypoxanthine phosphoribosyltransferase: hpt.
GMP => IMP. IMP + Ammonia + NADP+ <=> GMP + NADPH + H+ (R01134, EC 1.7.1.7). Catalysed by GMP reductase: HFP48_14540.
Guanine => GMP. GMP + Diphosphate <=> Guanine + 5-Phospho-alpha-D-ribose 1-diphosphate (R01229, EC 2.4.2.8). Catalysed by hypoxanthine phosphoribosyltransferase: hpt.
dGDP <=> dGTP. ATP + dGDP <=> ADP + dGTP (R01857, EC 2.7.4.6). Catalysed by nucleoside-diphosphate kinase: ndk.
dGTP => dGMP. dGTP + H2O <=> dGMP + Diphosphate (R01855, EC 3.6.1.-). Catalysed by XTP/dITP diphosphohydrolase: rdgB (HFP48_11030).
dZDP => dZTP. dZDP + ATP <=> dZTP + ADP (R12853, EC 2.7.4.6). Catalysed by nucleoside-diphosphate kinase: ndk.
IDP <=> ITP. ATP + IDP <=> ADP + ITP (R00722, EC 2.7.4.6). Catalysed by nucleoside-diphosphate kinase: ndk.
ITP => IMP. ITP + H2O <=> IMP + Diphosphate (R00720, EC 3.6.1.66). Catalysed by XTP/dITP diphosphohydrolase: rdgB.
XTP => Xanthosine 5'-phosphate. XTP + H2O <=> Xanthosine 5'-phosphate + Diphosphate (R02720, EC 3.6.1.66). Catalysed by XTP/dITP diphosphohydrolase: rdgB.
dIDP <=> dITP. ATP + dIDP <=> ADP + dITP (R03530, EC 2.7.4.6). Catalysed by nucleoside-diphosphate kinase: ndk.
dITP => 2'-Deoxyinosine 5'-phosphate. dITP + H2O <=> 2'-Deoxyinosine 5'-phosphate + Diphosphate (R03531, EC 3.6.1.66). Catalysed by XTP/dITP diphosphohydrolase: rdgB.
Sulfate => Adenylyl sulfate. ATP + Sulfate <=> Diphosphate + Adenylyl sulfate (R00529, EC 2.7.7.4). Catalysed by bifunctional enzyme CysN/CysC: cysC (HFP48_10700).
Adenylyl sulfate => 3'-Phosphoadenylyl sulfate. ATP + Adenylyl sulfate <=> ADP + 3'-Phosphoadenylyl sulfate (R00509, EC 2.7.1.25). Catalysed by bifunctional enzyme CysN/CysC: cysC.

## Modules complete in this genome
De novo purine biosynthesis, PRPP + glutamine => IMP (M00048)
Adenine ribonucleotide biosynthesis, IMP => ADP,ATP (M00049)
Purine degradation, xanthine => urea (M00546)
